Xenobiotic tolerance in an organism or community that the file does not name
Subsystem of SRR9222086.asm1 (Gibbons-Lab/2021_microbiome_course_data), a genome-scale metabolic model of an organism or community that the file does not name. It holds 9 reactions and 2 genes.
The model file names no subsystems; reactions are grouped by the subsystem or pathway that their identifiers have in BiGG, VMH, KEGG or MetaCyc, so a group may be only a fragment of its pathway.

1. TNT nitroreductase 4 Hydroxylamino 2 6 dinitrotoluene (TNTR1x)
   H+ + 2 NADH + 2 4 6 Trinitrotoluene -> 4 Hydroxylamino 2 6 dinitrotoluene + H2O + 2 NAD+  (cytosol)

2. 2 4 6 dinitrotoluene meisenheimer dihydrideTNT derived hydroxylamines condensation (TNTHAC1)
   4 Hydroxylamino 2 6 dinitrotoluene + 2 4 6 trinitrotoluene Meisenheimer dihydride complex -> N N bis 3 5 dinitrotolyl amine + H2O + Nitrite  (cytosol)
   Genes: none (spontaneous)

3. N N bis 3 5 dinitrotolyl  amine extrusion pump (DNTAep)
   N N bis 3 5 dinitrotolyl amine [cytosol] + H+ [periplasm] -> N N bis 3 5 dinitrotolyl amine [extracellular space] + H+ [cytosol]
   Genes: k141_131_2 and k141_237_32

4. TNT nitroreductase 2 Hydroxylamino 4 6 dinitrotoluene (TNTR2x)
   H+ + 2 NADH + 2 4 6 Trinitrotoluene -> 2 Hydroxylamino 4 6 dinitrotoluene + H2O + 2 NAD+  (cytosol)

5. 2 4 6 dinitrotoluene meisenheimer dihydrideTNT derived hydroxylamines condensation (TNTHAC2)
   2 Hydroxylamino 4 6 dinitrotoluene + 2 4 6 trinitrotoluene Meisenheimer dihydride complex -> N 2 methyl 3 5 dinitrophenyl 4 methyl 3 5 dinitroaniline + H2O + Nitrite  (cytosol)
   Genes: none (spontaneous)

6. N  2 methyl 3 5 dinitrophenyl  4 methyl 3 5 dinitroaniline extrusion pump (MDNTHAep)
   N 2 methyl 3 5 dinitrophenyl 4 methyl 3 5 dinitroaniline [cytosol] + H+ [periplasm] -> N 2 methyl 3 5 dinitrophenyl 4 methyl 3 5 dinitroaniline [extracellular space] + H+ [cytosol]
   Genes: k141_131_2 and k141_237_32

7. TNT nitroreductase Meisenheimer monohydride complex forming (TNTR3)
   H+ + NADPH + 2 2 4 6 Trinitrotoluene -> NADP+ + 2 2 4 6 Trinitrotoluene Meisenheimer monohydride complex  (cytosol)

8. TNT nitroreductase Meisenheimer dihydride complex forming (TNTR4)
   H+ + NADPH + 2 2 4 6 Trinitrotoluene Meisenheimer monohydride complex -> NADP+ + 2 2 4 6 trinitrotoluene Meisenheimer dihydride complex  (cytosol)

9. 2 4 6 trinitrotoluene extrusion pump (TNTep)
   H+ [periplasm] + 2 4 6 Trinitrotoluene [cytosol] -> H+ [cytosol] + 2 4 6 Trinitrotoluene [extracellular space]
   Genes: k141_131_2 and k141_237_32